AGORA2 Salmonella enterica subsp enterica serovar Agona str 10 A 05: Vitamin A metabolism
Organism: Salmonella enterica subsp enterica serovar Agona str 10 A 05
4 reactions and 8 genes.

- Nicotinamide adenine dinucleotide + All-trans-Retinol <=> proton + Nicotinamide adenine dinucleotide - reduced + All-trans-Retinal in the cytosol. Retinol Dehydrogenase (All-Trans) (EC 1.1.1.1, 1.1.1.105), encoded by WP_000152567.1 or SA10_RS17145 or WP_000864936.1 or SA10_RS16235 or SA10_RS26495.
- All-trans-Retinol <=> 11-cis-retinol in the cytosol. Retinol Isomerase (11-Cis) (EC 5.2.1.7), encoded by WP_001216339.1.
- Palmitoyl-CoA (n-C16:0CoA) + 11-cis-retinol <=> 11-Cis-Retinyl-Palmitate + Coenzyme A in the cytosol. Long-Chain-Alcohol O-Fatty-Acyltransferase (EC 2.3.1.75, 2.3.1.76, 2.3.1.135), encoded by WP_000086692.1 or SA10_RS07360.
- Acyl coenzyme A + All-trans-Retinol <=> Retinyl Ester + Coenzyme A + proton in the cytosol. Acyl-CoA:retinol O-acyltransferase, encoded by WP_000086692.1 or SA10_RS07360.